Pathway: RNA degradation - Wolbachia endosymbiont of Folsomia candida
KEGG pathway weo03018
Organism: Wolbachia endosymbiont of Folsomia candida (Prokaryotes > Bacteria > Alphaproteobacteria > Wolbachia)
The steps and any description are KEGG's general ones. This genome's genes are matched to them by orthology.
Class: Genetic Information Processing > Folding, sorting and degradation

Genes:
  ASM33_03560: RNA pyrophosphohydrolase [K08311; EC 3.6.1.-]
  ASM33_02170: ribonuclease E [K08300; EC 3.1.26.12]
  ASM33_07805: phosphopyruvate hydratase [K01689; EC 4.2.1.11]
  pnp (ASM33_06900): polyribonucleotide nucleotidyltransferase [K00962; EC 2.7.7.8]
  ASM33_01065: transcription termination factor Rho [K03628]
  ASM33_02905: ribonuclease J [K12574; EC 3.1.-.-]
  ASM33_03155: molecular chaperone DnaK [K04043]
  groL (ASM33_01715): chaperonin GroEL [K04077; EC 5.6.1.7]
  ASM33_06295: CCA tRNA nucleotidyltransferase [K00970; EC 2.7.7.19]
